blankName (saracardoso/Metabolic_Models): Propanoate metabolism
Organism: Homo sapiens
21 reactions and 45 genes.

1. MAR00153, EC 6.2.1.17, 6.2.1.1, 3.1.2.2
   ATP + CoA + propanoate → AMP + PPi + propanoyl-CoA  (cytosol)
   Genes: ACSS3 or ACSS2 or ACSS1
   Evidence: PMID 11013297, 11013297, 10843999, 11150295, 1924964, 2009071, 7341659 Closed in the default model.

2. MAR04331, EC 6.2.1.17, 6.2.1.1
   AMP + H+ + propanoyl-CoA → CoA + propinol adenylate  (cytosol)
   Genes: ACSS3 or ACSS2 or ACSS1
   Evidence: PMID 10843999, 1924964, 2009071, 2884217, 7341659 Closed in the default model.

3. MAR08078
   H2O + OAA + propanoyl-CoA → 2-methylcitrate + CoA + H+  (cytosol)

4. MAR03800, EC 1.2.7.2
   2-oxobutyrate + CoA + NAD+ → CO2 + NADH + propanoyl-CoA  (mitochondria)
   Genes: BCKDHB and DLD and DBT and BCKDHA
   Evidence: PMID 2649080, 283398, 3718468, 9381974

5. MAR03212, EC 1.3.99.3
   FAD + propanoyl-CoA → acrylyl-CoA + FADH2  (mitochondria)
   Genes: ACAD10 or ACADM or ACADS or ACAD8 or ACAD9 or ACADSB or ACAD11 Closed in the default model.

6. MAR03797, EC 6.2.1.17
   AMP + PPi + propanoyl-CoA → ATP + CoA + propanoate  (mitochondria)
   Genes: ACSS3 or ACSS2 or ACSS1
   Evidence: PMID 10843999, 11150295, 1924964, 2009071, 7341659 Closed in the default model.

7. MAR04460, EC 6.2.1.1, 6.2.1.17
   ATP + H+ + propanoate → PPi + propinol adenylate  (mitochondria)
   Genes: ACSS3 or ACSS2 or ACSS1
   Evidence: PMID 10843999, 1924964, 2009071, 2884217, 7341659 Closed in the default model.

8. Formation of 2-Methyl-3-Oxo-Valeryl Coa (MAR11486), EC 2.3.1.9
   2 propanoyl-CoA ⇌ CoA + 2-Methyl-3-Oxo-Valeryl Coenzyme A  (mitochondria)
   Genes: ACAT1

9. Formation of 2-Methyl-3-Oxo-Valerate (MAR11487)
   H2O + 2-Methyl-3-Oxo-Valeryl Coenzyme A → CoA + H+ + 2-Methyl-3-Oxo-Valerate  (mitochondria)

10. MAR04105, EC 4.1.1.9
   H+ + malonyl-CoA → acetyl-CoA + CO2  (cytosol)
   Genes: MLYCD
   Evidence: PMID 101148, 10455107, 15003260, 4180063, 4731972, 5578610, 9869665

11. MAR04106, EC 4.1.1.9
   H+ + malonyl-CoA → acetyl-CoA + CO2  (mitochondria)
   Genes: MLYCD
   Evidence: PMID 101148, 10455107, 15003260, 4180063, 4731972, 5578610, 9869665

12. MAR04107, EC 4.1.1.9
   H+ + malonyl-CoA → acetyl-CoA + CO2  (peroxisome)
   Genes: MLYCD
   Evidence: PMID 101148, 10455107, 15003260, 4180063, 4731972, 5578610, 9869665

13. MAR04459, EC 6.2.1.1, 6.2.1.17
   ATP + H+ + propanoate → PPi + propinol adenylate  (cytosol)
   Genes: ACSS3 or ACSS2 or ACSS1
   Evidence: PMID 10843999, 1924964, 2009071, 2884217, 7341659 Closed in the default model.

14. MAR04464, EC 4.1.1.4
   acetoacetate + H+ → acetone + CO2  (mitochondria)
   Evidence: PMID 4076528, 4624981, 963888

15. MAR04741, EC 3.1.2.4
   3-hydroxypropionyl-CoA + H2O → CoA + H+ + hydracrylate  (mitochondria)
   Genes: HIBCH
   Evidence: PMID 10989434, 8188708, 8824301

16. MAR04497, EC 1.1.1.59
   hydracrylate + NAD+ → 3-oxopropanoate + H+ + NADH  (mitochondria)
   Genes: DHCR24
   Evidence: PMID 13672942

17. MAR04282, EC 1.2.1.18, 1.2.1.27
   3-oxopropanoate + CoA + NAD+ → acetyl-CoA + CO2 + NADH  (mitochondria)
   Genes: ALDH6A1
   Evidence: PMID 10989432, 1527093, 2768248, 4285894

18. MAR09803
   2 H+ + malonyl-CoA + NADPH → H2O + NADP+ + 3-oxopropionyl-CoA  (mitochondria) Closed in the default model.

19. MAR09804, EC 1.1.1.-
   3-hydroxypropionyl-CoA + NADP+ → H+ + NADPH + 3-oxopropionyl-CoA  (mitochondria)
   Genes: HSD17B14 or HSD3B7 or DHRS2 or HTATIP2 or RDH10 or MDH1B or RDH12 or CBR4 or CTBP1 or RDH13 or BDH2 or HSD11B1L or SDR9C7 or SDR16C5 or HSD11B2 or SDR42E2 or SDR42E1 or WWOX or AKR1C1 or ADH5 or AKR1B10 or HSD17B11 or AKR1C4 or HSD17B8 or AKR1B15 or RDH14 Closed in the default model.

20. Acetate Coenzyme A Ligase (ADP-Forming) (MAR11394), EC 6.2.1.13
   ATP + CoA + propanoate → ADP + Pi + propanoyl-CoA  (cytosol)
   Genes: ACSS2
   Evidence: PMID 10843999

21. Formation of 2-Methyl-3-Hydroxy-Valerate (MAR11489)
   H+ + NADH + 2-Methyl-3-Oxo-Valerate ⇌ NAD+ + 2-Methyl-3-Hydroxy-Valerate  (cytosol)